A KEGG organism pathway
Organism: Pseudomonas sp. SGAir0191
Genes are placed on KEGG's reference pathway by orthology. The organism may not use every step.
Only part of this genome's gene assignments is listed here.

## Reactions
- Phosphoenolpyruvate => Pyruvate. ATP + Pyruvate <=> ADP + Phosphoenolpyruvate (R00200, EC 2.7.1.40). Catalysed by pyruvate kinase: pyk (CWR53_04945), pyk (CWR53_15135).
- Enzyme N6-(dihydrolipoyl)lysine <=> Enzyme N6-(lipoyl)lysine. Enzyme N6-(dihydrolipoyl)lysine + NAD+ <=> Enzyme N6-(lipoyl)lysine + NADH + H+ (R07618, EC 1.8.1.4). Catalysed by dihydrolipoyl dehydrogenase: lpdA (CWR53_14550), lpdA (CWR53_15600).

Name of this pathway: Glycolysis / Gluconeogenesis - Pseudomonas sp. SGAir0191
KEGG pathway pssg00010
Class: Metabolism > Carbohydrate metabolism
